# Cardiolipin synthase (CMP-forming) (CRD1, UniProt Q07560) (part 48 of 75)

Organism: Saccharomyces cerevisiae S288C

## Reactions catalysed
PG(10:0/12:0) + CDP-DG(18:1(11Z)/20:1(13Z)) => CL(10:0/12:0/18:1(11Z)/20:1(13Z)) + Cytidine monophosphate + Hydrogen Ion
PG(10:0/12:0) + CDP-DG(18:1(11Z)/22:0) => CL(10:0/12:0/18:1(11Z)/22:0) + Cytidine monophosphate + Hydrogen Ion
PG(10:0/12:0) + CDP-DG(18:1(11Z)/22:1(11Z)) => CL(10:0/12:0/18:1(11Z)/22:1(11Z)) + Cytidine monophosphate + Hydrogen Ion
PG(10:0/12:0) + CDP-DG(18:1(11Z)/22:1(9Z)) => CL(10:0/12:0/18:1(11Z)/22:1(9Z)) + Cytidine monophosphate + Hydrogen Ion
PG(10:0/12:0) + CDP-DG(18:1(11Z)/24:0) => CL(10:0/12:0/18:1(11Z)/24:0) + Cytidine monophosphate + Hydrogen Ion
PG(10:0/12:0) + CDP-DG(18:1(11Z)/24:1(11Z)) => CL(10:0/12:0/18:1(11Z)/24:1(11Z)) + Cytidine monophosphate + Hydrogen Ion
PG(10:0/12:0) + CDP-DG(18:1(11Z)/24:1(9Z)) => CL(10:0/12:0/18:1(11Z)/24:1(9Z)) + Cytidine monophosphate + Hydrogen Ion
PG(10:0/12:0) + CDP-DG(18:1(11Z)/26:0) => CL(10:0/12:0/18:1(11Z)/26:0) + Cytidine monophosphate + Hydrogen Ion
PG(10:0/12:0) + CDP-DG(18:1(11Z)/26:1(11Z)) => CL(10:0/12:0/18:1(11Z)/26:1(11Z)) + Cytidine monophosphate + Hydrogen Ion
PG(10:0/12:0) + CDP-DG(18:1(11Z)/26:1(9Z)) => CL(10:0/12:0/18:1(11Z)/26:1(9Z)) + Cytidine monophosphate + Hydrogen Ion
PG(10:0/12:0) + CDP-DG(18:1(11Z)/28:0) => CL(10:0/12:0/18:1(11Z)/28:0) + Cytidine monophosphate + Hydrogen Ion
PG(10:0/12:0) + CDP-DG(18:1(11Z)/28:1(11Z)) => CL(10:0/12:0/18:1(11Z)/28:1(11Z)) + Cytidine monophosphate + Hydrogen Ion
PG(10:0/12:0) + CDP-DG(18:1(11Z)/28:1(9Z)) => CL(10:0/12:0/18:1(11Z)/28:1(9Z)) + Cytidine monophosphate + Hydrogen Ion
PG(10:0/12:0) + CDP-DG(18:1(11Z)/30:0) => CL(10:0/12:0/18:1(11Z)/30:0) + Cytidine monophosphate + Hydrogen Ion
PG(10:0/12:0) + CDP-DG(18:1(9Z)/20:0) => CL(10:0/12:0/18:1(9Z)/20:0) + Cytidine monophosphate + Hydrogen Ion
PG(10:0/12:0) + CDP-DG(18:1(9Z)/20:1(11Z)) => CL(10:0/12:0/18:1(9Z)/20:1(11Z)) + Cytidine monophosphate + Hydrogen Ion
PG(10:0/12:0) + CDP-DG(18:1(9Z)/20:1(13Z)) => CL(10:0/12:0/18:1(9Z)/20:1(13Z)) + Cytidine monophosphate + Hydrogen Ion
PG(10:0/12:0) + CDP-DG(18:1(9Z)/22:0) => CL(10:0/12:0/18:1(9Z)/22:0) + Cytidine monophosphate + Hydrogen Ion
PG(10:0/12:0) + CDP-DG(18:1(9Z)/22:1(11Z)) => CL(10:0/12:0/18:1(9Z)/22:1(11Z)) + Cytidine monophosphate + Hydrogen Ion
PG(10:0/12:0) + CDP-DG(18:1(9Z)/22:1(9Z)) => CL(10:0/12:0/18:1(9Z)/22:1(9Z)) + Cytidine monophosphate + Hydrogen Ion
PG(10:0/12:0) + CDP-DG(18:1(9Z)/24:0) => CL(10:0/12:0/18:1(9Z)/24:0) + Cytidine monophosphate + Hydrogen Ion
PG(10:0/12:0) + CDP-DG(18:1(9Z)/24:1(11Z)) => CL(10:0/12:0/18:1(9Z)/24:1(11Z)) + Cytidine monophosphate + Hydrogen Ion
PG(10:0/12:0) + CDP-DG(18:1(9Z)/24:1(9Z)) => CL(10:0/12:0/18:1(9Z)/24:1(9Z)) + Cytidine monophosphate + Hydrogen Ion
PG(10:0/12:0) + CDP-DG(18:1(9Z)/26:0) => CL(10:0/12:0/18:1(9Z)/26:0) + Cytidine monophosphate + Hydrogen Ion
PG(10:0/12:0) + CDP-DG(18:1(9Z)/26:1(11Z)) => CL(10:0/12:0/18:1(9Z)/26:1(11Z)) + Cytidine monophosphate + Hydrogen Ion
PG(10:0/12:0) + CDP-DG(18:1(9Z)/26:1(9Z)) => CL(10:0/12:0/18:1(9Z)/26:1(9Z)) + Cytidine monophosphate + Hydrogen Ion
PG(10:0/12:0) + CDP-DG(18:1(9Z)/28:0) => CL(10:0/12:0/18:1(9Z)/28:0) + Cytidine monophosphate + Hydrogen Ion
PG(10:0/12:0) + CDP-DG(18:1(9Z)/28:1(11Z)) => CL(10:0/12:0/18:1(9Z)/28:1(11Z)) + Cytidine monophosphate + Hydrogen Ion
PG(10:0/12:0) + CDP-DG(18:1(9Z)/28:1(9Z)) => CL(10:0/12:0/18:1(9Z)/28:1(9Z)) + Cytidine monophosphate + Hydrogen Ion
PG(10:0/12:0) + CDP-DG(18:1(9Z)/30:0) => CL(10:0/12:0/18:1(9Z)/30:0) + Cytidine monophosphate + Hydrogen Ion
PG(10:0/12:0) + CDP-DG(20:0/20:0) => CL(10:0/12:0/20:0/20:0) + Cytidine monophosphate + Hydrogen Ion
PG(10:0/12:0) + CDP-DG(20:0/20:1(11Z)) => CL(10:0/12:0/20:0/20:1(11Z)) + Cytidine monophosphate + Hydrogen Ion
PG(10:0/12:0) + CDP-DG(20:0/20:1(13Z)) => CL(10:0/12:0/20:0/20:1(13Z)) + Cytidine monophosphate + Hydrogen Ion
PG(10:0/12:0) + CDP-DG(20:0/22:0) => CL(10:0/12:0/20:0/22:0) + Cytidine monophosphate + Hydrogen Ion
PG(10:0/12:0) + CDP-DG(20:0/22:1(11Z)) => CL(10:0/12:0/20:0/22:1(11Z)) + Cytidine monophosphate + Hydrogen Ion
PG(10:0/12:0) + CDP-DG(20:0/22:1(9Z)) => CL(10:0/12:0/20:0/22:1(9Z)) + Cytidine monophosphate + Hydrogen Ion
PG(10:0/12:0) + CDP-DG(20:0/24:0) => CL(10:0/12:0/20:0/24:0) + Cytidine monophosphate + Hydrogen Ion
PG(10:0/12:0) + CDP-DG(20:0/24:1(11Z)) => CL(10:0/12:0/20:0/24:1(11Z)) + Cytidine monophosphate + Hydrogen Ion
PG(10:0/12:0) + CDP-DG(20:0/24:1(9Z)) => CL(10:0/12:0/20:0/24:1(9Z)) + Cytidine monophosphate + Hydrogen Ion
PG(10:0/12:0) + CDP-DG(20:0/26:0) => CL(10:0/12:0/20:0/26:0) + Cytidine monophosphate + Hydrogen Ion
PG(10:0/12:0) + CDP-DG(20:0/26:1(11Z)) => CL(10:0/12:0/20:0/26:1(11Z)) + Cytidine monophosphate + Hydrogen Ion
PG(10:0/12:0) + CDP-DG(20:0/26:1(9Z)) => CL(10:0/12:0/20:0/26:1(9Z)) + Cytidine monophosphate + Hydrogen Ion
PG(10:0/12:0) + CDP-DG(20:0/28:0) => CL(10:0/12:0/20:0/28:0) + Cytidine monophosphate + Hydrogen Ion
PG(10:0/12:0) + CDP-DG(20:0/28:1(11Z)) => CL(10:0/12:0/20:0/28:1(11Z)) + Cytidine monophosphate + Hydrogen Ion
PG(10:0/12:0) + CDP-DG(20:0/28:1(9Z)) => CL(10:0/12:0/20:0/28:1(9Z)) + Cytidine monophosphate + Hydrogen Ion
PG(10:0/12:0) + CDP-DG(20:0/30:0) => CL(10:0/12:0/20:0/30:0) + Cytidine monophosphate + Hydrogen Ion
PG(10:0/12:0) + CDP-DG(20:1(11Z)/20:1(11Z)) => CL(10:0/12:0/20:1(11Z)/20:1(11Z)) + Cytidine monophosphate + Hydrogen Ion
PG(10:0/12:0) + CDP-DG(20:1(11Z)/20:1(13Z)) => CL(10:0/12:0/20:1(11Z)/20:1(13Z)) + Cytidine monophosphate + Hydrogen Ion
PG(10:0/12:0) + CDP-DG(20:1(11Z)/22:0) => CL(10:0/12:0/20:1(11Z)/22:0) + Cytidine monophosphate + Hydrogen Ion
PG(10:0/12:0) + CDP-DG(20:1(11Z)/22:1(11Z)) => CL(10:0/12:0/20:1(11Z)/22:1(11Z)) + Cytidine monophosphate + Hydrogen Ion
PG(10:0/12:0) + CDP-DG(20:1(11Z)/22:1(9Z)) => CL(10:0/12:0/20:1(11Z)/22:1(9Z)) + Cytidine monophosphate + Hydrogen Ion
PG(10:0/12:0) + CDP-DG(20:1(11Z)/24:0) => CL(10:0/12:0/20:1(11Z)/24:0) + Cytidine monophosphate + Hydrogen Ion
PG(10:0/12:0) + CDP-DG(20:1(11Z)/24:1(11Z)) => CL(10:0/12:0/20:1(11Z)/24:1(11Z)) + Cytidine monophosphate + Hydrogen Ion
PG(10:0/12:0) + CDP-DG(20:1(11Z)/24:1(9Z)) => CL(10:0/12:0/20:1(11Z)/24:1(9Z)) + Cytidine monophosphate + Hydrogen Ion
PG(10:0/12:0) + CDP-DG(20:1(11Z)/26:0) => CL(10:0/12:0/20:1(11Z)/26:0) + Cytidine monophosphate + Hydrogen Ion
PG(10:0/12:0) + CDP-DG(20:1(11Z)/26:1(11Z)) => CL(10:0/12:0/20:1(11Z)/26:1(11Z)) + Cytidine monophosphate + Hydrogen Ion
PG(10:0/12:0) + CDP-DG(20:1(11Z)/26:1(9Z)) => CL(10:0/12:0/20:1(11Z)/26:1(9Z)) + Cytidine monophosphate + Hydrogen Ion
PG(10:0/12:0) + CDP-DG(20:1(11Z)/28:0) => CL(10:0/12:0/20:1(11Z)/28:0) + Cytidine monophosphate + Hydrogen Ion
PG(10:0/12:0) + CDP-DG(20:1(11Z)/28:1(11Z)) => CL(10:0/12:0/20:1(11Z)/28:1(11Z)) + Cytidine monophosphate + Hydrogen Ion
PG(10:0/12:0) + CDP-DG(20:1(11Z)/28:1(9Z)) => CL(10:0/12:0/20:1(11Z)/28:1(9Z)) + Cytidine monophosphate + Hydrogen Ion
PG(10:0/12:0) + CDP-DG(20:1(11Z)/30:0) => CL(10:0/12:0/20:1(11Z)/30:0) + Cytidine monophosphate + Hydrogen Ion
PG(10:0/12:0) + CDP-DG(20:1(13Z)/20:1(11Z)) => CL(10:0/12:0/20:1(13Z)/20:1(11Z)) + Cytidine monophosphate + Hydrogen Ion
PG(10:0/12:0) + CDP-DG(20:1(13Z)/20:1(13Z)) => CL(10:0/12:0/20:1(13Z)/20:1(13Z)) + Cytidine monophosphate + Hydrogen Ion
PG(10:0/12:0) + CDP-DG(20:1(13Z)/22:0) => CL(10:0/12:0/20:1(13Z)/22:0) + Cytidine monophosphate + Hydrogen Ion
PG(10:0/12:0) + CDP-DG(20:1(13Z)/22:1(11Z)) => CL(10:0/12:0/20:1(13Z)/22:1(11Z)) + Cytidine monophosphate + Hydrogen Ion
PG(10:0/12:0) + CDP-DG(20:1(13Z)/22:1(9Z)) => CL(10:0/12:0/20:1(13Z)/22:1(9Z)) + Cytidine monophosphate + Hydrogen Ion
PG(10:0/12:0) + CDP-DG(20:1(13Z)/24:0) => CL(10:0/12:0/20:1(13Z)/24:0) + Cytidine monophosphate + Hydrogen Ion
PG(10:0/12:0) + CDP-DG(20:1(13Z)/24:1(11Z)) => CL(10:0/12:0/20:1(13Z)/24:1(11Z)) + Cytidine monophosphate + Hydrogen Ion
PG(10:0/12:0) + CDP-DG(20:1(13Z)/24:1(9Z)) => CL(10:0/12:0/20:1(13Z)/24:1(9Z)) + Cytidine monophosphate + Hydrogen Ion
PG(10:0/12:0) + CDP-DG(20:1(13Z)/26:0) => CL(10:0/12:0/20:1(13Z)/26:0) + Cytidine monophosphate + Hydrogen Ion
PG(10:0/12:0) + CDP-DG(20:1(13Z)/26:1(11Z)) => CL(10:0/12:0/20:1(13Z)/26:1(11Z)) + Cytidine monophosphate + Hydrogen Ion
PG(10:0/12:0) + CDP-DG(20:1(13Z)/26:1(9Z)) => CL(10:0/12:0/20:1(13Z)/26:1(9Z)) + Cytidine monophosphate + Hydrogen Ion
PG(10:0/12:0) + CDP-DG(20:1(13Z)/28:0) => CL(10:0/12:0/20:1(13Z)/28:0) + Cytidine monophosphate + Hydrogen Ion
PG(10:0/12:0) + CDP-DG(20:1(13Z)/28:1(11Z)) => CL(10:0/12:0/20:1(13Z)/28:1(11Z)) + Cytidine monophosphate + Hydrogen Ion
PG(10:0/12:0) + CDP-DG(20:1(13Z)/28:1(9Z)) => CL(10:0/12:0/20:1(13Z)/28:1(9Z)) + Cytidine monophosphate + Hydrogen Ion
PG(10:0/12:0) + CDP-DG(20:1(13Z)/30:0) => CL(10:0/12:0/20:1(13Z)/30:0) + Cytidine monophosphate + Hydrogen Ion
PG(10:0/12:0) + CDP-DG(22:0/22:0) => CL(10:0/12:0/22:0/22:0) + Cytidine monophosphate + Hydrogen Ion
PG(10:0/12:0) + CDP-DG(22:0/22:1(11Z)) => CL(10:0/12:0/22:0/22:1(11Z)) + Cytidine monophosphate + Hydrogen Ion
PG(10:0/12:0) + CDP-DG(22:0/22:1(9Z)) => CL(10:0/12:0/22:0/22:1(9Z)) + Cytidine monophosphate + Hydrogen Ion
PG(10:0/12:0) + CDP-DG(22:0/24:0) => CL(10:0/12:0/22:0/24:0) + Cytidine monophosphate + Hydrogen Ion
PG(10:0/12:0) + CDP-DG(22:0/24:1(11Z)) => CL(10:0/12:0/22:0/24:1(11Z)) + Cytidine monophosphate + Hydrogen Ion
PG(10:0/12:0) + CDP-DG(22:0/24:1(9Z)) => CL(10:0/12:0/22:0/24:1(9Z)) + Cytidine monophosphate + Hydrogen Ion
PG(10:0/12:0) + CDP-DG(22:0/26:0) => CL(10:0/12:0/22:0/26:0) + Cytidine monophosphate + Hydrogen Ion
PG(10:0/12:0) + CDP-DG(22:0/26:1(11Z)) => CL(10:0/12:0/22:0/26:1(11Z)) + Cytidine monophosphate + Hydrogen Ion
PG(10:0/12:0) + CDP-DG(22:0/26:1(9Z)) => CL(10:0/12:0/22:0/26:1(9Z)) + Cytidine monophosphate + Hydrogen Ion
PG(10:0/12:0) + CDP-DG(22:0/28:0) => CL(10:0/12:0/22:0/28:0) + Cytidine monophosphate + Hydrogen Ion
PG(10:0/12:0) + CDP-DG(22:0/28:1(11Z)) => CL(10:0/12:0/22:0/28:1(11Z)) + Cytidine monophosphate + Hydrogen Ion
PG(10:0/12:0) + CDP-DG(22:0/28:1(9Z)) => CL(10:0/12:0/22:0/28:1(9Z)) + Cytidine monophosphate + Hydrogen Ion
PG(10:0/12:0) + CDP-DG(22:1(11Z)/22:1(11Z)) => CL(10:0/12:0/22:1(11Z)/22:1(11Z)) + Cytidine monophosphate + Hydrogen Ion
PG(10:0/12:0) + CDP-DG(22:1(11Z)/22:1(9Z)) => CL(10:0/12:0/22:1(11Z)/22:1(9Z)) + Cytidine monophosphate + Hydrogen Ion
PG(10:0/12:0) + CDP-DG(22:1(11Z)/24:0) => CL(10:0/12:0/22:1(11Z)/24:0) + Cytidine monophosphate + Hydrogen Ion
PG(10:0/12:0) + CDP-DG(22:1(11Z)/24:1(11Z)) => CL(10:0/12:0/22:1(11Z)/24:1(11Z)) + Cytidine monophosphate + Hydrogen Ion
PG(10:0/12:0) + CDP-DG(22:1(11Z)/24:1(9Z)) => CL(10:0/12:0/22:1(11Z)/24:1(9Z)) + Cytidine monophosphate + Hydrogen Ion
PG(10:0/12:0) + CDP-DG(22:1(11Z)/26:0) => CL(10:0/12:0/22:1(11Z)/26:0) + Cytidine monophosphate + Hydrogen Ion
PG(10:0/12:0) + CDP-DG(22:1(11Z)/26:1(11Z)) => CL(10:0/12:0/22:1(11Z)/26:1(11Z)) + Cytidine monophosphate + Hydrogen Ion
PG(10:0/12:0) + CDP-DG(22:1(11Z)/26:1(9Z)) => CL(10:0/12:0/22:1(11Z)/26:1(9Z)) + Cytidine monophosphate + Hydrogen Ion
PG(10:0/12:0) + CDP-DG(22:1(11Z)/28:0) => CL(10:0/12:0/22:1(11Z)/28:0) + Cytidine monophosphate + Hydrogen Ion
PG(10:0/12:0) + CDP-DG(22:1(11Z)/28:1(11Z)) => CL(10:0/12:0/22:1(11Z)/28:1(11Z)) + Cytidine monophosphate + Hydrogen Ion
PG(10:0/12:0) + CDP-DG(22:1(11Z)/28:1(9Z)) => CL(10:0/12:0/22:1(11Z)/28:1(9Z)) + Cytidine monophosphate + Hydrogen Ion
PG(10:0/12:0) + CDP-DG(22:1(9Z)/22:1(11Z)) => CL(10:0/12:0/22:1(9Z)/22:1(11Z)) + Cytidine monophosphate + Hydrogen Ion
PG(10:0/12:0) + CDP-DG(22:1(9Z)/22:1(9Z)) => CL(10:0/12:0/22:1(9Z)/22:1(9Z)) + Cytidine monophosphate + Hydrogen Ion
PG(10:0/12:0) + CDP-DG(22:1(9Z)/24:0) => CL(10:0/12:0/22:1(9Z)/24:0) + Cytidine monophosphate + Hydrogen Ion
PG(10:0/12:0) + CDP-DG(22:1(9Z)/24:1(11Z)) => CL(10:0/12:0/22:1(9Z)/24:1(11Z)) + Cytidine monophosphate + Hydrogen Ion
PG(10:0/12:0) + CDP-DG(22:1(9Z)/24:1(9Z)) => CL(10:0/12:0/22:1(9Z)/24:1(9Z)) + Cytidine monophosphate + Hydrogen Ion
PG(10:0/12:0) + CDP-DG(22:1(9Z)/26:0) => CL(10:0/12:0/22:1(9Z)/26:0) + Cytidine monophosphate + Hydrogen Ion
PG(10:0/12:0) + CDP-DG(22:1(9Z)/26:1(11Z)) => CL(10:0/12:0/22:1(9Z)/26:1(11Z)) + Cytidine monophosphate + Hydrogen Ion
PG(10:0/12:0) + CDP-DG(22:1(9Z)/26:1(9Z)) => CL(10:0/12:0/22:1(9Z)/26:1(9Z)) + Cytidine monophosphate + Hydrogen Ion
PG(10:0/12:0) + CDP-DG(22:1(9Z)/28:0) => CL(10:0/12:0/22:1(9Z)/28:0) + Cytidine monophosphate + Hydrogen Ion
PG(10:0/12:0) + CDP-DG(22:1(9Z)/28:1(11Z)) => CL(10:0/12:0/22:1(9Z)/28:1(11Z)) + Cytidine monophosphate + Hydrogen Ion
PG(10:0/12:0) + CDP-DG(22:1(9Z)/28:1(9Z)) => CL(10:0/12:0/22:1(9Z)/28:1(9Z)) + Cytidine monophosphate + Hydrogen Ion
PG(10:0/12:0) + CDP-DG(23:1(11Z)/23:1(11Z)) => CL(10:0/12:0/23:1(11Z)/23:1(11Z)) + Cytidine monophosphate + Hydrogen Ion
PG(10:0/12:0) + CDP-DG(23:1(11Z)/23:1(9Z)) => CL(10:0/12:0/23:1(11Z)/23:1(9Z)) + Cytidine monophosphate + Hydrogen Ion
PG(10:0/12:0) + CDP-DG(23:1(11Z)/25:0) => CL(10:0/12:0/23:1(11Z)/25:0) + Cytidine monophosphate + Hydrogen Ion
PG(10:0/12:0) + CDP-DG(23:1(11Z)/25:1(11Z)) => CL(10:0/12:0/23:1(11Z)/25:1(11Z)) + Cytidine monophosphate + Hydrogen Ion
PG(10:0/12:0) + CDP-DG(23:1(11Z)/25:1(9Z)) => CL(10:0/12:0/23:1(11Z)/25:1(9Z)) + Cytidine monophosphate + Hydrogen Ion
PG(10:0/12:0) + CDP-DG(23:1(11Z)/27:0) => CL(10:0/12:0/23:1(11Z)/27:0) + Cytidine monophosphate + Hydrogen Ion
PG(10:0/12:0) + CDP-DG(23:1(11Z)/27:1(11Z)) => CL(10:0/12:0/23:1(11Z)/27:1(11Z)) + Cytidine monophosphate + Hydrogen Ion
PG(10:0/12:0) + CDP-DG(23:1(11Z)/27:1(9Z)) => CL(10:0/12:0/23:1(11Z)/27:1(9Z)) + Cytidine monophosphate + Hydrogen Ion
PG(10:0/12:0) + CDP-DG(23:1(9Z)/23:1(11Z)) => CL(10:0/12:0/23:1(9Z)/23:1(11Z)) + Cytidine monophosphate + Hydrogen Ion
PG(10:0/12:0) + CDP-DG(23:1(9Z)/23:1(9Z)) => CL(10:0/12:0/23:1(9Z)/23:1(9Z)) + Cytidine monophosphate + Hydrogen Ion
PG(10:0/12:0) + CDP-DG(23:1(9Z)/25:0) => CL(10:0/12:0/23:1(9Z)/25:0) + Cytidine monophosphate + Hydrogen Ion
PG(10:0/12:0) + CDP-DG(23:1(9Z)/25:1(11Z)) => CL(10:0/12:0/23:1(9Z)/25:1(11Z)) + Cytidine monophosphate + Hydrogen Ion
PG(10:0/12:0) + CDP-DG(23:1(9Z)/25:1(9Z)) => CL(10:0/12:0/23:1(9Z)/25:1(9Z)) + Cytidine monophosphate + Hydrogen Ion
PG(10:0/12:0) + CDP-DG(23:1(9Z)/27:0) => CL(10:0/12:0/23:1(9Z)/27:0) + Cytidine monophosphate + Hydrogen Ion
PG(10:0/12:0) + CDP-DG(23:1(9Z)/27:1(11Z)) => CL(10:0/12:0/23:1(9Z)/27:1(11Z)) + Cytidine monophosphate + Hydrogen Ion
PG(10:0/12:0) + CDP-DG(23:1(9Z)/27:1(9Z)) => CL(10:0/12:0/23:1(9Z)/27:1(9Z)) + Cytidine monophosphate + Hydrogen Ion
PG(10:0/12:0) + CDP-DG(24:0/26:0) => CL(10:0/12:0/24:0/26:0) + Cytidine monophosphate + Hydrogen Ion
PG(10:0/12:0) + CDP-DG(24:0/26:1(11Z)) => CL(10:0/12:0/24:0/26:1(11Z)) + Cytidine monophosphate + Hydrogen Ion
PG(10:0/12:0) + CDP-DG(24:0/26:1(9Z)) => CL(10:0/12:0/24:0/26:1(9Z)) + Cytidine monophosphate + Hydrogen Ion
PG(10:0/12:0) + CDP-DG(24:1(11Z)/24:0) => CL(10:0/12:0/24:1(11Z)/24:0) + Cytidine monophosphate + Hydrogen Ion
PG(10:0/12:0) + CDP-DG(24:1(11Z)/24:1(11Z)) => CL(10:0/12:0/24:1(11Z)/24:1(11Z)) + Cytidine monophosphate + Hydrogen Ion
PG(10:0/12:0) + CDP-DG(24:1(11Z)/24:1(9Z)) => CL(10:0/12:0/24:1(11Z)/24:1(9Z)) + Cytidine monophosphate + Hydrogen Ion
PG(10:0/12:0) + CDP-DG(24:1(11Z)/26:0) => CL(10:0/12:0/24:1(11Z)/26:0) + Cytidine monophosphate + Hydrogen Ion
PG(10:0/12:0) + CDP-DG(24:1(11Z)/26:1(11Z)) => CL(10:0/12:0/24:1(11Z)/26:1(11Z)) + Cytidine monophosphate + Hydrogen Ion
PG(10:0/12:0) + CDP-DG(24:1(11Z)/26:1(9Z)) => CL(10:0/12:0/24:1(11Z)/26:1(9Z)) + Cytidine monophosphate + Hydrogen Ion
PG(10:0/12:0) + CDP-DG(24:1(9Z)/24:0) => CL(10:0/12:0/24:1(9Z)/24:0) + Cytidine monophosphate + Hydrogen Ion
PG(10:0/12:0) + CDP-DG(24:1(9Z)/24:1(11Z)) => CL(10:0/12:0/24:1(9Z)/24:1(11Z)) + Cytidine monophosphate + Hydrogen Ion
PG(10:0/12:0) + CDP-DG(24:1(9Z)/24:1(9Z)) => CL(10:0/12:0/24:1(9Z)/24:1(9Z)) + Cytidine monophosphate + Hydrogen Ion
PG(10:0/12:0) + CDP-DG(24:1(9Z)/26:0) => CL(10:0/12:0/24:1(9Z)/26:0) + Cytidine monophosphate + Hydrogen Ion
PG(10:0/12:0) + CDP-DG(24:1(9Z)/26:1(11Z)) => CL(10:0/12:0/24:1(9Z)/26:1(11Z)) + Cytidine monophosphate + Hydrogen Ion
PG(10:0/12:0) + CDP-DG(24:1(9Z)/26:1(9Z)) => CL(10:0/12:0/24:1(9Z)/26:1(9Z)) + Cytidine monophosphate + Hydrogen Ion
PG(10:0/12:0) + CDP-DG(25:0/25:0) => CL(10:0/12:0/25:0/25:0) + Cytidine monophosphate + Hydrogen Ion
PG(10:0/12:0) + CDP-DG(25:0/25:1(11Z)) => CL(10:0/12:0/25:0/25:1(11Z)) + Cytidine monophosphate + Hydrogen Ion
PG(10:0/12:0) + CDP-DG(25:0/25:1(9Z)) => CL(10:0/12:0/25:0/25:1(9Z)) + Cytidine monophosphate + Hydrogen Ion
PG(10:0/12:0) + CDP-DG(25:1(11Z)/25:1(11Z)) => CL(10:0/12:0/25:1(11Z)/25:1(11Z)) + Cytidine monophosphate + Hydrogen Ion
PG(10:0/12:0) + CDP-DG(25:1(11Z)/25:1(9Z)) => CL(10:0/12:0/25:1(11Z)/25:1(9Z)) + Cytidine monophosphate + Hydrogen Ion
PG(10:0/12:0) + CDP-DG(25:1(9Z)/25:1(11Z)) => CL(10:0/12:0/25:1(9Z)/25:1(11Z)) + Cytidine monophosphate + Hydrogen Ion
PG(10:0/12:0) + CDP-DG(25:1(9Z)/25:1(9Z)) => CL(10:0/12:0/25:1(9Z)/25:1(9Z)) + Cytidine monophosphate + Hydrogen Ion
PG(10:0/14:0) + CDP-DG(14:0/20:0) => CL(10:0/14:0/14:0/20:0) + Cytidine monophosphate + Hydrogen Ion
PG(10:0/14:0) + CDP-DG(14:0/22:0) => CL(10:0/14:0/14:0/22:0) + Cytidine monophosphate + Hydrogen Ion
PG(10:0/14:0) + CDP-DG(14:0/22:1(11Z)) => CL(10:0/14:0/14:0/22:1(11Z)) + Cytidine monophosphate + Hydrogen Ion
PG(10:0/14:0) + CDP-DG(14:0/22:1(9Z)) => CL(10:0/14:0/14:0/22:1(9Z)) + Cytidine monophosphate + Hydrogen Ion
PG(10:0/14:0) + CDP-DG(14:0/24:0) => CL(10:0/14:0/14:0/24:0) + Cytidine monophosphate + Hydrogen Ion
PG(10:0/14:0) + CDP-DG(14:0/24:1(11Z)) => CL(10:0/14:0/14:0/24:1(11Z)) + Cytidine monophosphate + Hydrogen Ion
PG(10:0/14:0) + CDP-DG(14:0/24:1(9Z)) => CL(10:0/14:0/14:0/24:1(9Z)) + Cytidine monophosphate + Hydrogen Ion
PG(10:0/14:0) + CDP-DG(14:0/26:0) => CL(10:0/14:0/14:0/26:0) + Cytidine monophosphate + Hydrogen Ion
PG(10:0/14:0) + CDP-DG(14:0/26:1(11Z)) => CL(10:0/14:0/14:0/26:1(11Z)) + Cytidine monophosphate + Hydrogen Ion
PG(10:0/14:0) + CDP-DG(14:0/26:1(9Z)) => CL(10:0/14:0/14:0/26:1(9Z)) + Cytidine monophosphate + Hydrogen Ion
PG(10:0/14:0) + CDP-DG(14:0/28:0) => CL(10:0/14:0/14:0/28:0) + Cytidine monophosphate + Hydrogen Ion
PG(10:0/14:0) + CDP-DG(14:0/28:1(11Z)) => CL(10:0/14:0/14:0/28:1(11Z)) + Cytidine monophosphate + Hydrogen Ion
PG(10:0/14:0) + CDP-DG(14:0/28:1(9Z)) => CL(10:0/14:0/14:0/28:1(9Z)) + Cytidine monophosphate + Hydrogen Ion
PG(10:0/14:0) + CDP-DG(14:0/30:0) => CL(10:0/14:0/14:0/30:0) + Cytidine monophosphate + Hydrogen Ion
PG(10:0/14:0) + CDP-DG(14:1(11Z)/22:0) => CL(10:0/14:0/14:1(11Z)/22:0) + Cytidine monophosphate + Hydrogen Ion
PG(10:0/14:0) + CDP-DG(14:1(11Z)/22:1(11Z)) => CL(10:0/14:0/14:1(11Z)/22:1(11Z)) + Cytidine monophosphate + Hydrogen Ion
PG(10:0/14:0) + CDP-DG(14:1(11Z)/22:1(9Z)) => CL(10:0/14:0/14:1(11Z)/22:1(9Z)) + Cytidine monophosphate + Hydrogen Ion
PG(10:0/14:0) + CDP-DG(14:1(11Z)/24:0) => CL(10:0/14:0/14:1(11Z)/24:0) + Cytidine monophosphate + Hydrogen Ion
PG(10:0/14:0) + CDP-DG(14:1(11Z)/24:1(11Z)) => CL(10:0/14:0/14:1(11Z)/24:1(11Z)) + Cytidine monophosphate + Hydrogen Ion
PG(10:0/14:0) + CDP-DG(14:1(11Z)/24:1(9Z)) => CL(10:0/14:0/14:1(11Z)/24:1(9Z)) + Cytidine monophosphate + Hydrogen Ion
PG(10:0/14:0) + CDP-DG(14:1(11Z)/26:0) => CL(10:0/14:0/14:1(11Z)/26:0) + Cytidine monophosphate + Hydrogen Ion
PG(10:0/14:0) + CDP-DG(14:1(11Z)/26:1(11Z)) => CL(10:0/14:0/14:1(11Z)/26:1(11Z)) + Cytidine monophosphate + Hydrogen Ion
PG(10:0/14:0) + CDP-DG(14:1(11Z)/26:1(9Z)) => CL(10:0/14:0/14:1(11Z)/26:1(9Z)) + Cytidine monophosphate + Hydrogen Ion
PG(10:0/14:0) + CDP-DG(14:1(11Z)/28:0) => CL(10:0/14:0/14:1(11Z)/28:0) + Cytidine monophosphate + Hydrogen Ion
PG(10:0/14:0) + CDP-DG(14:1(11Z)/28:1(11Z)) => CL(10:0/14:0/14:1(11Z)/28:1(11Z)) + Cytidine monophosphate + Hydrogen Ion
PG(10:0/14:0) + CDP-DG(14:1(11Z)/28:1(9Z)) => CL(10:0/14:0/14:1(11Z)/28:1(9Z)) + Cytidine monophosphate + Hydrogen Ion
PG(10:0/14:0) + CDP-DG(14:1(11Z)/30:0) => CL(10:0/14:0/14:1(11Z)/30:0) + Cytidine monophosphate + Hydrogen Ion
PG(10:0/14:0) + CDP-DG(14:1(9Z)/22:0) => CL(10:0/14:0/14:1(9Z)/22:0) + Cytidine monophosphate + Hydrogen Ion
PG(10:0/14:0) + CDP-DG(14:1(9Z)/22:1(11Z)) => CL(10:0/14:0/14:1(9Z)/22:1(11Z)) + Cytidine monophosphate + Hydrogen Ion
PG(10:0/14:0) + CDP-DG(14:1(9Z)/22:1(9Z)) => CL(10:0/14:0/14:1(9Z)/22:1(9Z)) + Cytidine monophosphate + Hydrogen Ion
PG(10:0/14:0) + CDP-DG(14:1(9Z)/24:0) => CL(10:0/14:0/14:1(9Z)/24:0) + Cytidine monophosphate + Hydrogen Ion
PG(10:0/14:0) + CDP-DG(14:1(9Z)/24:1(11Z)) => CL(10:0/14:0/14:1(9Z)/24:1(11Z)) + Cytidine monophosphate + Hydrogen Ion
PG(10:0/14:0) + CDP-DG(14:1(9Z)/24:1(9Z)) => CL(10:0/14:0/14:1(9Z)/24:1(9Z)) + Cytidine monophosphate + Hydrogen Ion
PG(10:0/14:0) + CDP-DG(14:1(9Z)/26:0) => CL(10:0/14:0/14:1(9Z)/26:0) + Cytidine monophosphate + Hydrogen Ion
PG(10:0/14:0) + CDP-DG(14:1(9Z)/26:1(11Z)) => CL(10:0/14:0/14:1(9Z)/26:1(11Z)) + Cytidine monophosphate + Hydrogen Ion
PG(10:0/14:0) + CDP-DG(14:1(9Z)/26:1(9Z)) => CL(10:0/14:0/14:1(9Z)/26:1(9Z)) + Cytidine monophosphate + Hydrogen Ion
PG(10:0/14:0) + CDP-DG(14:1(9Z)/28:0) => CL(10:0/14:0/14:1(9Z)/28:0) + Cytidine monophosphate + Hydrogen Ion
PG(10:0/14:0) + CDP-DG(14:1(9Z)/28:1(11Z)) => CL(10:0/14:0/14:1(9Z)/28:1(11Z)) + Cytidine monophosphate + Hydrogen Ion
PG(10:0/14:0) + CDP-DG(14:1(9Z)/28:1(9Z)) => CL(10:0/14:0/14:1(9Z)/28:1(9Z)) + Cytidine monophosphate + Hydrogen Ion
PG(10:0/14:0) + CDP-DG(14:1(9Z)/30:0) => CL(10:0/14:0/14:1(9Z)/30:0) + Cytidine monophosphate + Hydrogen Ion
PG(10:0/14:0) + CDP-DG(15:0/23:1(11Z)) => CL(10:0/14:0/15:0/23:1(11Z)) + Cytidine monophosphate + Hydrogen Ion
PG(10:0/14:0) + CDP-DG(15:0/23:1(9Z)) => CL(10:0/14:0/15:0/23:1(9Z)) + Cytidine monophosphate + Hydrogen Ion
PG(10:0/14:0) + CDP-DG(15:0/25:0) => CL(10:0/14:0/15:0/25:0) + Cytidine monophosphate + Hydrogen Ion
PG(10:0/14:0) + CDP-DG(15:0/25:1(11Z)) => CL(10:0/14:0/15:0/25:1(11Z)) + Cytidine monophosphate + Hydrogen Ion
PG(10:0/14:0) + CDP-DG(15:0/25:1(9Z)) => CL(10:0/14:0/15:0/25:1(9Z)) + Cytidine monophosphate + Hydrogen Ion
PG(10:0/14:0) + CDP-DG(15:0/27:0) => CL(10:0/14:0/15:0/27:0) + Cytidine monophosphate + Hydrogen Ion
PG(10:0/14:0) + CDP-DG(15:0/27:1(11Z)) => CL(10:0/14:0/15:0/27:1(11Z)) + Cytidine monophosphate + Hydrogen Ion
PG(10:0/14:0) + CDP-DG(15:0/27:1(9Z)) => CL(10:0/14:0/15:0/27:1(9Z)) + Cytidine monophosphate + Hydrogen Ion
PG(10:0/14:0) + CDP-DG(15:0/29:0) => CL(10:0/14:0/15:0/29:0) + Cytidine monophosphate + Hydrogen Ion
PG(10:0/14:0) + CDP-DG(15:1(11Z)/23:1(11Z)) => CL(10:0/14:0/15:1(11Z)/23:1(11Z)) + Cytidine monophosphate + Hydrogen Ion
PG(10:0/14:0) + CDP-DG(15:1(11Z)/23:1(9Z)) => CL(10:0/14:0/15:1(11Z)/23:1(9Z)) + Cytidine monophosphate + Hydrogen Ion
PG(10:0/14:0) + CDP-DG(15:1(11Z)/25:0) => CL(10:0/14:0/15:1(11Z)/25:0) + Cytidine monophosphate + Hydrogen Ion
PG(10:0/14:0) + CDP-DG(15:1(11Z)/25:1(11Z)) => CL(10:0/14:0/15:1(11Z)/25:1(11Z)) + Cytidine monophosphate + Hydrogen Ion
PG(10:0/14:0) + CDP-DG(15:1(11Z)/25:1(9Z)) => CL(10:0/14:0/15:1(11Z)/25:1(9Z)) + Cytidine monophosphate + Hydrogen Ion
PG(10:0/14:0) + CDP-DG(15:1(11Z)/27:0) => CL(10:0/14:0/15:1(11Z)/27:0) + Cytidine monophosphate + Hydrogen Ion
PG(10:0/14:0) + CDP-DG(15:1(11Z)/27:1(11Z)) => CL(10:0/14:0/15:1(11Z)/27:1(11Z)) + Cytidine monophosphate + Hydrogen Ion
PG(10:0/14:0) + CDP-DG(15:1(11Z)/27:1(9Z)) => CL(10:0/14:0/15:1(11Z)/27:1(9Z)) + Cytidine monophosphate + Hydrogen Ion
PG(10:0/14:0) + CDP-DG(15:1(11Z)/29:0) => CL(10:0/14:0/15:1(11Z)/29:0) + Cytidine monophosphate + Hydrogen Ion
PG(10:0/14:0) + CDP-DG(15:1(9Z)/23:1(11Z)) => CL(10:0/14:0/15:1(9Z)/23:1(11Z)) + Cytidine monophosphate + Hydrogen Ion
PG(10:0/14:0) + CDP-DG(15:1(9Z)/23:1(9Z)) => CL(10:0/14:0/15:1(9Z)/23:1(9Z)) + Cytidine monophosphate + Hydrogen Ion
PG(10:0/14:0) + CDP-DG(15:1(9Z)/25:0) => CL(10:0/14:0/15:1(9Z)/25:0) + Cytidine monophosphate + Hydrogen Ion
PG(10:0/14:0) + CDP-DG(15:1(9Z)/25:1(11Z)) => CL(10:0/14:0/15:1(9Z)/25:1(11Z)) + Cytidine monophosphate + Hydrogen Ion
PG(10:0/14:0) + CDP-DG(15:1(9Z)/25:1(9Z)) => CL(10:0/14:0/15:1(9Z)/25:1(9Z)) + Cytidine monophosphate + Hydrogen Ion
PG(10:0/14:0) + CDP-DG(15:1(9Z)/27:0) => CL(10:0/14:0/15:1(9Z)/27:0) + Cytidine monophosphate + Hydrogen Ion
PG(10:0/14:0) + CDP-DG(15:1(9Z)/27:1(11Z)) => CL(10:0/14:0/15:1(9Z)/27:1(11Z)) + Cytidine monophosphate + Hydrogen Ion